Peptidoglycan biosynthesis in Mycoplasma wenyonii str. Massachusetts
Subsystem of KBase model GCF_000277795.1, a genome-scale metabolic model of Mycoplasma wenyonii str. Massachusetts. It holds 3 reactions.
The model file names no subsystems; reactions are grouped by the subsystem or pathway that their identifiers have in BiGG, VMH, KEGG or MetaCyc, so a group may be only a fragment of its pathway.

- H2O + Bactoprenyl diphosphate -> Phosphate + 2 H+ + Undecaprenylphosphate in the cytosol. Undecaprenyl-diphosphate phosphohydrolase (EC 3.6.1.27), no gene assigned.
- Undecaprenylphosphate + UDP-N-acetylmuramoyl-L-alanyl-D-glutamyl-6-carboxy-L-lysyl-D-alanyl- D-alanine -> UMP + Undecaprenyl-diphospho-N-acetylmuramoyl-L-alanyl-D-glutamyl-meso-2-6-diaminopimeloyl-D-alanyl-D-alanine in the cytosol. UDP-N-acetylmuramoyl-L-alanyl-gamma-D-glutamyl-meso-2,6-diaminopimeloyl-D-alanyl-D-alanine:undecaprenyl-phosphate phospho-N-acetylmuramoyl-pentapeptide-transferase (EC 2.7.8.13), no gene assigned.
- UDP-N-acetylglucosamine + Undecaprenyl-diphospho-N-acetylmuramoyl-L-alanyl-D-glutamyl-meso-2-6-diaminopimeloyl-D-alanyl-D-alanine -> UDP + Undecaprenyl-diphospho-N-acetylmuramoyl--N-acetylglucosamine-L-ala-D-glu-meso-2-6-diaminopimeloyl-D-ala-D-ala in the cytosol. UDP-N-acetyl-D-glucosamine:undecaprenyl-diphospho-N-acetylmuramoyl-L-alanyl-gamma-D-glutamyl-meso-2,6-diaminopimeloyl-D-alanyl-D-alanine 4-beta-N-acetylglucosaminlytransferase (EC 2.4.1.227), no gene assigned.